Fatty acid metabolism - Microbulbifer variabilis
KEGG pathway mvb01212
Organism: Microbulbifer variabilis (Prokaryotes > Bacteria > other Gammaproteobacteria > Microbulbifer)
Derived from the reference map by orthology, which does not show that the pathway is active here.
Only part of this genome's gene assignments is listed here.
Class: Pathway map

Fatty acid biosynthesis, elongation (module M00083, complete in this genome):
Step 1: Acetyl-[acyl-carrier protein] + Malonyl-[acyl-carrier protein] => Acetoacetyl-[acp]. Acetyl-[acyl-carrier protein] + Malonyl-[acyl-carrier protein] <=> Acetoacetyl-[acp] + CO2 + Acyl-carrier protein (R04355, EC 2.3.1.179, 2.3.1.41). Catalysed by 3-oxoacyl-[acyl-carrier-protein] synthase I: MJO52_00445, fabB (MJO52_02730); 3-oxoacyl-[acyl-carrier-protein] synthase II: MJO52_00460, fabF (MJO52_11660).
Step 2: Acetoacetyl-[acp] => (3R)-3-Hydroxybutanoyl-[acyl-carrier protein]. (3R)-3-Hydroxybutanoyl-[acyl-carrier protein] + NADP+ <=> Acetoacetyl-[acp] + NADPH + H+ (R04533, EC 1.1.1.100). Catalysed by 3-oxoacyl-[acyl-carrier protein] reductase: fabG (MJO52_00455), MJO52_05600, fabG (MJO52_11670).
Step 3: (3R)-3-Hydroxybutanoyl-[acyl-carrier protein] => But-2-enoyl-[acyl-carrier protein]. (3R)-3-Hydroxybutanoyl-[acyl-carrier protein] <=> But-2-enoyl-[acyl-carrier protein] + H2O (R04428, EC 4.2.1.59). Catalysed by 3-hydroxyacyl-[acyl-carrier protein] dehydratase / trans-2-decenoyl-[acyl-carrier protein] isomerase: fabA (MJO52_02735); 3-hydroxyacyl-[acyl-carrier-protein] dehydratase: fabZ (MJO52_14880).
Step 4: But-2-enoyl-[acyl-carrier protein] => Butyryl-[acp]. Butyryl-[acp] + NAD+ <=> But-2-enoyl-[acyl-carrier protein] + NADH + H+ (R04429, EC 1.3.1.9). Catalysed by enoyl-[acyl-carrier protein] reductase / trans-2-enoyl-CoA reductase (NAD+): MJO52_04010.
Step 5: Butyryl-[acp] + Malonyl-[acyl-carrier protein] => 3-Oxohexanoyl-[acp]. Butyryl-[acp] + Malonyl-[acyl-carrier protein] <=> 3-Oxohexanoyl-[acp] + CO2 + Acyl-carrier protein (R04952, EC 2.3.1.179, 2.3.1.41). Catalysed by 3-oxoacyl-[acyl-carrier-protein] synthase I: MJO52_00445, fabB; 3-oxoacyl-[acyl-carrier-protein] synthase II: MJO52_00460, fabF.
Step 6: 3-Oxohexanoyl-[acp] => (3R)-3-Hydroxyhexanoyl-[acyl-carrier protein]. (3R)-3-Hydroxyhexanoyl-[acyl-carrier protein] + NADP+ <=> 3-Oxohexanoyl-[acp] + NADPH + H+ (R04953, EC 1.1.1.100). Catalysed by 3-oxoacyl-[acyl-carrier protein] reductase: fabG, MJO52_05600.
Step 7: (3R)-3-Hydroxyhexanoyl-[acyl-carrier protein] => trans-Hex-2-enoyl-[acp]. (3R)-3-Hydroxyhexanoyl-[acyl-carrier protein] <=> trans-Hex-2-enoyl-[acp] + H2O (R04954, EC 4.2.1.59). Catalysed by 3-hydroxyacyl-[acyl-carrier protein] dehydratase / trans-2-decenoyl-[acyl-carrier protein] isomerase: fabA; 3-hydroxyacyl-[acyl-carrier-protein] dehydratase: fabZ.
Step 8: trans-Hex-2-enoyl-[acp] => Hexanoyl-[acp]. Hexanoyl-[acp] + NAD+ <=> trans-Hex-2-enoyl-[acp] + NADH + H+ (R04955, EC 1.3.1.9). Catalysed by enoyl-[acyl-carrier protein] reductase / trans-2-enoyl-CoA reductase (NAD+): MJO52_04010.
Step 9: Hexanoyl-[acp] + Malonyl-[acyl-carrier protein] => 3-Oxooctanoyl-[acp]. Hexanoyl-[acp] + Malonyl-[acyl-carrier protein] <=> 3-Oxooctanoyl-[acp] + CO2 + Acyl-carrier protein (R04957, EC 2.3.1.179, 2.3.1.41). Catalysed by 3-oxoacyl-[acyl-carrier-protein] synthase I: MJO52_00445, fabB; 3-oxoacyl-[acyl-carrier-protein] synthase II: MJO52_00460, fabF.
Step 10: 3-Oxooctanoyl-[acp] => (3R)-3-Hydroxyoctanoyl-[acyl-carrier protein]. (3R)-3-Hydroxyoctanoyl-[acyl-carrier protein] + NADP+ <=> 3-Oxooctanoyl-[acp] + NADPH + H+ (R04536, EC 1.1.1.100). Catalysed by 3-oxoacyl-[acyl-carrier protein] reductase: fabG, MJO52_05600.
Step 11: (3R)-3-Hydroxyoctanoyl-[acyl-carrier protein] => trans-Oct-2-enoyl-[acp]. (3R)-3-Hydroxyoctanoyl-[acyl-carrier protein] <=> trans-Oct-2-enoyl-[acp] + H2O (R04537, EC 4.2.1.59). Catalysed by 3-hydroxyacyl-[acyl-carrier protein] dehydratase / trans-2-decenoyl-[acyl-carrier protein] isomerase: fabA; 3-hydroxyacyl-[acyl-carrier-protein] dehydratase: fabZ.
Step 12: trans-Oct-2-enoyl-[acp] => Octanoyl-[acp]. Octanoyl-[acp] + NAD+ <=> trans-Oct-2-enoyl-[acp] + NADH + H+ (R04958, EC 1.3.1.9). Catalysed by enoyl-[acyl-carrier protein] reductase / trans-2-enoyl-CoA reductase (NAD+): MJO52_04010.
Step 13: Octanoyl-[acp] + Malonyl-[acyl-carrier protein] => 3-Oxodecanoyl-[acp]. Octanoyl-[acp] + Malonyl-[acyl-carrier protein] <=> 3-Oxodecanoyl-[acp] + CO2 + Acyl-carrier protein (R04960, EC 2.3.1.179, 2.3.1.41). Catalysed by 3-oxoacyl-[acyl-carrier-protein] synthase I: MJO52_00445, fabB; 3-oxoacyl-[acyl-carrier-protein] synthase II: MJO52_00460, fabF.
Step 14: 3-Oxodecanoyl-[acp] => (3R)-3-Hydroxydecanoyl-[acyl-carrier protein]. (3R)-3-Hydroxydecanoyl-[acyl-carrier protein] + NADP+ <=> 3-Oxodecanoyl-[acp] + NADPH (R04534, EC 1.1.1.100). Catalysed by 3-oxoacyl-[acyl-carrier protein] reductase: fabG, MJO52_05600.
Step 15: (3R)-3-Hydroxydecanoyl-[acyl-carrier protein] => trans-Dec-2-enoyl-[acp]. (3R)-3-Hydroxydecanoyl-[acyl-carrier protein] <=> trans-Dec-2-enoyl-[acp] + H2O (R04535, EC 4.2.1.59). Catalysed by 3-hydroxyacyl-[acyl-carrier protein] dehydratase / trans-2-decenoyl-[acyl-carrier protein] isomerase: fabA; 3-hydroxyacyl-[acyl-carrier-protein] dehydratase: fabZ.
Step 16: trans-Dec-2-enoyl-[acp] => Decanoyl-[acp]. Decanoyl-[acp] + NAD+ <=> trans-Dec-2-enoyl-[acp] + NADH + H+ (R04961, EC 1.3.1.9). Catalysed by enoyl-[acyl-carrier protein] reductase / trans-2-enoyl-CoA reductase (NAD+): MJO52_04010.
Step 17: Decanoyl-[acp] + Malonyl-[acyl-carrier protein] => 3-Oxododecanoyl-[acp]. Decanoyl-[acp] + Malonyl-[acyl-carrier protein] <=> 3-Oxododecanoyl-[acp] + CO2 + Acyl-carrier protein (R04963, EC 2.3.1.179, 2.3.1.41). Catalysed by 3-oxoacyl-[acyl-carrier-protein] synthase I: MJO52_00445, fabB; 3-oxoacyl-[acyl-carrier-protein] synthase II: MJO52_00460, fabF.
Step 18: 3-Oxododecanoyl-[acp] => (3R)-3-Hydroxydodecanoyl-[acyl-carrier protein]. (3R)-3-Hydroxydodecanoyl-[acyl-carrier protein] + NADP+ <=> 3-Oxododecanoyl-[acp] + NADPH + H+ (R04964, EC 1.1.1.100). Catalysed by 3-oxoacyl-[acyl-carrier protein] reductase: fabG, MJO52_05600.
Step 19: (3R)-3-Hydroxydodecanoyl-[acyl-carrier protein] => trans-Dodec-2-enoyl-[acp]. (3R)-3-Hydroxydodecanoyl-[acyl-carrier protein] <=> trans-Dodec-2-enoyl-[acp] + H2O (R04965, EC 4.2.1.59). Catalysed by 3-hydroxyacyl-[acyl-carrier protein] dehydratase / trans-2-decenoyl-[acyl-carrier protein] isomerase: fabA; 3-hydroxyacyl-[acyl-carrier-protein] dehydratase: fabZ.
Step 20: trans-Dodec-2-enoyl-[acp] => Dodecanoyl-[acyl-carrier protein]. Dodecanoyl-[acyl-carrier protein] + NAD+ <=> trans-Dodec-2-enoyl-[acp] + NADH + H+ (R04724, EC 1.3.1.9). Catalysed by enoyl-[acyl-carrier protein] reductase / trans-2-enoyl-CoA reductase (NAD+): MJO52_04010.
Step 21: Dodecanoyl-[acyl-carrier protein] + Malonyl-[acyl-carrier protein] => 3-Oxotetradecanoyl-[acp]. Dodecanoyl-[acyl-carrier protein] + Malonyl-[acyl-carrier protein] <=> 3-Oxotetradecanoyl-[acp] + CO2 + Acyl-carrier protein (R04726, EC 2.3.1.179, 2.3.1.41). Catalysed by 3-oxoacyl-[acyl-carrier-protein] synthase I: MJO52_00445, fabB; 3-oxoacyl-[acyl-carrier-protein] synthase II: MJO52_00460, fabF.
Step 22: 3-Oxotetradecanoyl-[acp] => (3R)-3-Hydroxytetradecanoyl-[acyl-carrier protein]. (3R)-3-Hydroxytetradecanoyl-[acyl-carrier protein] + NADP+ <=> 3-Oxotetradecanoyl-[acp] + NADPH + H+ (R04566, EC 1.1.1.100). Catalysed by 3-oxoacyl-[acyl-carrier protein] reductase: fabG, MJO52_05600.
Step 23: (3R)-3-Hydroxytetradecanoyl-[acyl-carrier protein] => trans-Tetradec-2-enoyl-[acp]. (3R)-3-Hydroxytetradecanoyl-[acyl-carrier protein] <=> trans-Tetradec-2-enoyl-[acp] + H2O (R04568, EC 4.2.1.59). Catalysed by 3-hydroxyacyl-[acyl-carrier protein] dehydratase / trans-2-decenoyl-[acyl-carrier protein] isomerase: fabA; 3-hydroxyacyl-[acyl-carrier-protein] dehydratase: fabZ.
Step 24: trans-Tetradec-2-enoyl-[acp] => Tetradecanoyl-[acp]. Tetradecanoyl-[acp] + NAD+ <=> trans-Tetradec-2-enoyl-[acp] + NADH + H+ (R04966, EC 1.3.1.9). Catalysed by enoyl-[acyl-carrier protein] reductase / trans-2-enoyl-CoA reductase (NAD+): MJO52_04010.
Step 25: Tetradecanoyl-[acp] + Malonyl-[acyl-carrier protein] => 3-Oxohexadecanoyl-[acp]. Tetradecanoyl-[acp] + Malonyl-[acyl-carrier protein] <=> 3-Oxohexadecanoyl-[acp] + CO2 + Acyl-carrier protein (R04968, EC 2.3.1.179, 2.3.1.41). Catalysed by 3-oxoacyl-[acyl-carrier-protein] synthase I: MJO52_00445, fabB; 3-oxoacyl-[acyl-carrier-protein] synthase II: MJO52_00460, fabF.
Step 26: 3-Oxohexadecanoyl-[acp] => (3R)-3-Hydroxypalmitoyl-[acyl-carrier protein]. (3R)-3-Hydroxypalmitoyl-[acyl-carrier protein] + NADP+ <=> 3-Oxohexadecanoyl-[acp] + NADPH + H+ (R04543, EC 1.1.1.100). Catalysed by 3-oxoacyl-[acyl-carrier protein] reductase: fabG, MJO52_05600.
Step 27: (3R)-3-Hydroxypalmitoyl-[acyl-carrier protein] => trans-Hexadec-2-enoyl-[acp]. (3R)-3-Hydroxypalmitoyl-[acyl-carrier protein] <=> trans-Hexadec-2-enoyl-[acp] + H2O (R04544, EC 4.2.1.59). Catalysed by 3-hydroxyacyl-[acyl-carrier protein] dehydratase / trans-2-decenoyl-[acyl-carrier protein] isomerase: fabA; 3-hydroxyacyl-[acyl-carrier-protein] dehydratase: fabZ.
Step 28: trans-Hexadec-2-enoyl-[acp] => Hexadecanoyl-[acp]. Hexadecanoyl-[acp] + NAD+ <=> trans-Hexadec-2-enoyl-[acp] + NADH + H+ (R04969, EC 1.3.1.9). Catalysed by enoyl-[acyl-carrier protein] reductase / trans-2-enoyl-CoA reductase (NAD+): MJO52_04010.

beta-Oxidation (module M00087, complete in this genome):
Step 1: Palmitoyl-CoA => trans-Hexadec-2-enoyl-CoA. Palmitoyl-CoA + FAD <=> trans-Hexadec-2-enoyl-CoA + FADH2 (R01279, EC 1.3.8.7, 1.3.8.8). Catalysed by acyl-CoA dehydrogenase: MJO52_04590, MJO52_06340, MJO52_08670, MJO52_09435; long-chain-acyl-CoA dehydrogenase: MJO52_19415.
Step 2: trans-Hexadec-2-enoyl-CoA <=> (S)-3-Hydroxyhexadecanoyl-CoA. (S)-3-Hydroxyhexadecanoyl-CoA <=> trans-Hexadec-2-enoyl-CoA + H2O (R04738, EC 4.2.1.17). Catalysed by 3-hydroxyacyl-CoA dehydrogenase / enoyl-CoA hydratase / 3-hydroxybutyryl-CoA epimerase: MJO52_19410; 3-hydroxyacyl-CoA dehydrogenase / enoyl-CoA hydratase / 3-hydroxybutyryl-CoA epimerase / enoyl-CoA isomerase: fadB (MJO52_07800).
Step 3: (S)-3-Hydroxyhexadecanoyl-CoA <=> 3-Oxopalmitoyl-CoA. (S)-3-Hydroxyhexadecanoyl-CoA + NAD+ <=> 3-Oxopalmitoyl-CoA + NADH + H+ (R04737, EC 1.1.1.35). Catalysed by 3-hydroxyacyl-CoA dehydrogenase / enoyl-CoA hydratase / 3-hydroxybutyryl-CoA epimerase: MJO52_19410; 3-hydroxyacyl-CoA dehydrogenase / enoyl-CoA hydratase / 3-hydroxybutyryl-CoA epimerase / enoyl-CoA isomerase: fadB; 3-hydroxyacyl-CoA dehydrogenase: MJO52_08255.
Step 4: 3-Oxopalmitoyl-CoA <=> Tetradecanoyl-CoA + Acetyl-CoA. Tetradecanoyl-CoA + Acetyl-CoA <=> CoA + 3-Oxopalmitoyl-CoA (R03991, EC 2.3.1.16). Catalysed by acetyl-CoA acyltransferase: fadA (MJO52_07805).
Step 5: Tetradecanoyl-CoA => trans-Tetradec-2-enoyl-CoA. Tetradecanoyl-CoA + FAD <=> trans-Tetradec-2-enoyl-CoA + FADH2 (R03990, EC 1.3.8.7, 1.3.8.8). Catalysed by acyl-CoA dehydrogenase: MJO52_04590, MJO52_06340, MJO52_08670, MJO52_09435; long-chain-acyl-CoA dehydrogenase: MJO52_19415.
Step 6: trans-Tetradec-2-enoyl-CoA <=> (S)-3-Hydroxytetradecanoyl-CoA. (S)-3-Hydroxytetradecanoyl-CoA <=> trans-Tetradec-2-enoyl-CoA + H2O (R04740, EC 4.2.1.17). Catalysed by 3-hydroxyacyl-CoA dehydrogenase / enoyl-CoA hydratase / 3-hydroxybutyryl-CoA epimerase: MJO52_19410; 3-hydroxyacyl-CoA dehydrogenase / enoyl-CoA hydratase / 3-hydroxybutyryl-CoA epimerase / enoyl-CoA isomerase: fadB.
Step 7: (S)-3-Hydroxytetradecanoyl-CoA <=> 3-Oxotetradecanoyl-CoA. (S)-3-Hydroxytetradecanoyl-CoA + NAD+ <=> 3-Oxotetradecanoyl-CoA + NADH (R04739, EC 1.1.1.35). Catalysed by 3-hydroxyacyl-CoA dehydrogenase / enoyl-CoA hydratase / 3-hydroxybutyryl-CoA epimerase: MJO52_19410; 3-hydroxyacyl-CoA dehydrogenase / enoyl-CoA hydratase / 3-hydroxybutyryl-CoA epimerase / enoyl-CoA isomerase: fadB; 3-hydroxyacyl-CoA dehydrogenase: MJO52_08255.
Step 8: 3-Oxotetradecanoyl-CoA <=> Lauroyl-CoA + Acetyl-CoA. Lauroyl-CoA + Acetyl-CoA <=> CoA + 3-Oxotetradecanoyl-CoA (R03858, EC 2.3.1.16). Catalysed by acetyl-CoA acyltransferase: fadA.
Step 9: Lauroyl-CoA => 2-trans-Dodecenoyl-CoA. Lauroyl-CoA + FAD <=> 2-trans-Dodecenoyl-CoA + FADH2 (R03857, EC 1.3.8.7, 1.3.8.8). Catalysed by acyl-CoA dehydrogenase: MJO52_04590, MJO52_06340, MJO52_08670, MJO52_09435; long-chain-acyl-CoA dehydrogenase: MJO52_19415.
Step 10: 2-trans-Dodecenoyl-CoA <=> (S)-3-Hydroxydodecanoyl-CoA. (S)-3-Hydroxydodecanoyl-CoA <=> 2-trans-Dodecenoyl-CoA + H2O (R04170, EC 4.2.1.17). Catalysed by 3-hydroxyacyl-CoA dehydrogenase / enoyl-CoA hydratase / 3-hydroxybutyryl-CoA epimerase: MJO52_19410; 3-hydroxyacyl-CoA dehydrogenase / enoyl-CoA hydratase / 3-hydroxybutyryl-CoA epimerase / enoyl-CoA isomerase: fadB.
Step 11: (S)-3-Hydroxydodecanoyl-CoA <=> 3-Oxododecanoyl-CoA. (S)-3-Hydroxydodecanoyl-CoA + NAD+ <=> 3-Oxododecanoyl-CoA + NADH + H+ (R04741, EC 1.1.1.35). Catalysed by 3-hydroxyacyl-CoA dehydrogenase / enoyl-CoA hydratase / 3-hydroxybutyryl-CoA epimerase: MJO52_19410; 3-hydroxyacyl-CoA dehydrogenase / enoyl-CoA hydratase / 3-hydroxybutyryl-CoA epimerase / enoyl-CoA isomerase: fadB; 3-hydroxyacyl-CoA dehydrogenase: MJO52_08255.
Step 12: 3-Oxododecanoyl-CoA <=> Decanoyl-CoA + Acetyl-CoA. Decanoyl-CoA + Acetyl-CoA <=> CoA + 3-Oxododecanoyl-CoA (R04742, EC 2.3.1.16). Catalysed by acetyl-CoA acyltransferase: fadA.
Step 13: Decanoyl-CoA => trans-Dec-2-enoyl-CoA. Decanoyl-CoA + FAD <=> trans-Dec-2-enoyl-CoA + FADH2 (R04754, EC 1.3.8.7, 1.3.8.8). Catalysed by acyl-CoA dehydrogenase: MJO52_04590, MJO52_06340, MJO52_08670, MJO52_09435; long-chain-acyl-CoA dehydrogenase: MJO52_19415.
Step 14: trans-Dec-2-enoyl-CoA <=> (S)-Hydroxydecanoyl-CoA. (S)-Hydroxydecanoyl-CoA <=> trans-Dec-2-enoyl-CoA + H2O (R04744, EC 4.2.1.17). Catalysed by 3-hydroxyacyl-CoA dehydrogenase / enoyl-CoA hydratase / 3-hydroxybutyryl-CoA epimerase: MJO52_19410; 3-hydroxyacyl-CoA dehydrogenase / enoyl-CoA hydratase / 3-hydroxybutyryl-CoA epimerase / enoyl-CoA isomerase: fadB.
Step 15: (S)-Hydroxydecanoyl-CoA <=> 3-Oxodecanoyl-CoA. (S)-Hydroxydecanoyl-CoA + NAD+ <=> 3-Oxodecanoyl-CoA + NADH + H+ (R04743, EC 1.1.1.35). Catalysed by 3-hydroxyacyl-CoA dehydrogenase: MJO52_08255.
Step 16: 3-Oxodecanoyl-CoA <=> Octanoyl-CoA + Acetyl-CoA. Octanoyl-CoA + Acetyl-CoA <=> CoA + 3-Oxodecanoyl-CoA (R03778, EC 2.3.1.16). Catalysed by acetyl-CoA acyltransferase: fadA.
Step 17: Octanoyl-CoA => trans-Oct-2-enoyl-CoA. Octanoyl-CoA + FAD <=> trans-Oct-2-enoyl-CoA + FADH2 (R03777, EC 1.3.8.7, 1.3.8.8). Catalysed by acyl-CoA dehydrogenase: MJO52_04590, MJO52_06340, MJO52_08670, MJO52_09435; long-chain-acyl-CoA dehydrogenase: MJO52_19415.
Step 18: trans-Oct-2-enoyl-CoA <=> (S)-3-Hydroxyoctanoyl-CoA. (S)-3-Hydroxyoctanoyl-CoA <=> trans-Oct-2-enoyl-CoA + H2O (R04746, EC 4.2.1.17). Catalysed by 3-hydroxyacyl-CoA dehydrogenase / enoyl-CoA hydratase / 3-hydroxybutyryl-CoA epimerase: MJO52_19410; 3-hydroxyacyl-CoA dehydrogenase / enoyl-CoA hydratase / 3-hydroxybutyryl-CoA epimerase / enoyl-CoA isomerase: fadB.
Step 19: (S)-3-Hydroxyoctanoyl-CoA <=> 3-Oxooctanoyl-CoA. (S)-3-Hydroxyoctanoyl-CoA + NAD+ <=> 3-Oxooctanoyl-CoA + NADH + H+ (R04745, EC 1.1.1.35). Catalysed by 3-hydroxyacyl-CoA dehydrogenase / enoyl-CoA hydratase / 3-hydroxybutyryl-CoA epimerase: MJO52_19410; 3-hydroxyacyl-CoA dehydrogenase / enoyl-CoA hydratase / 3-hydroxybutyryl-CoA epimerase / enoyl-CoA isomerase: fadB; 3-hydroxyacyl-CoA dehydrogenase: MJO52_08255.
Step 20: 3-Oxooctanoyl-CoA <=> Hexanoyl-CoA + Acetyl-CoA. Hexanoyl-CoA + Acetyl-CoA <=> CoA + 3-Oxooctanoyl-CoA (R04747, EC 2.3.1.16). Catalysed by acetyl-CoA acyltransferase: fadA.
Step 21: Hexanoyl-CoA => trans-Hex-2-enoyl-CoA. Hexanoyl-CoA + FAD <=> trans-Hex-2-enoyl-CoA + FADH2 (R04751, EC 1.3.8.7, 1.3.8.8). Catalysed by acyl-CoA dehydrogenase: MJO52_04590, MJO52_06340, MJO52_08670, MJO52_09435; long-chain-acyl-CoA dehydrogenase: MJO52_19415.
Step 22: trans-Hex-2-enoyl-CoA <=> (S)-Hydroxyhexanoyl-CoA. (S)-Hydroxyhexanoyl-CoA <=> trans-Hex-2-enoyl-CoA + H2O (R04749, EC 4.2.1.17). Catalysed by 3-hydroxyacyl-CoA dehydrogenase / enoyl-CoA hydratase / 3-hydroxybutyryl-CoA epimerase: MJO52_19410; 3-hydroxyacyl-CoA dehydrogenase / enoyl-CoA hydratase / 3-hydroxybutyryl-CoA epimerase / enoyl-CoA isomerase: fadB.
Step 23: (S)-Hydroxyhexanoyl-CoA <=> 3-Oxohexanoyl-CoA. (S)-Hydroxyhexanoyl-CoA + NAD+ <=> 3-Oxohexanoyl-CoA + NADH + H+ (R04748, EC 1.1.1.35). Catalysed by 3-hydroxyacyl-CoA dehydrogenase / enoyl-CoA hydratase / 3-hydroxybutyryl-CoA epimerase: MJO52_19410; 3-hydroxyacyl-CoA dehydrogenase / enoyl-CoA hydratase / 3-hydroxybutyryl-CoA epimerase / enoyl-CoA isomerase: fadB; 3-hydroxyacyl-CoA dehydrogenase: MJO52_08255.
Step 24: 3-Oxohexanoyl-CoA <=> Butanoyl-CoA + Acetyl-CoA. Acetyl-CoA + Butanoyl-CoA <=> CoA + 3-Oxohexanoyl-CoA (R01177, EC 2.3.1.16, 2.3.1.9). Catalysed by acetyl-CoA C-acetyltransferase: MJO52_11135, MJO52_15995, MJO52_19405; acetyl-CoA acyltransferase: fadA.
Step 25: Butanoyl-CoA <=> Crotonoyl-CoA. Butanoyl-CoA + FAD <=> FADH2 + Crotonoyl-CoA (R01175, EC 1.3.8.7). Catalysed by acyl-CoA dehydrogenase: MJO52_04590, MJO52_06340, MJO52_08670, MJO52_09435.
Step 26: Crotonoyl-CoA <=> (S)-3-Hydroxybutanoyl-CoA. (S)-3-Hydroxybutanoyl-CoA <=> Crotonoyl-CoA + H2O (R03026, EC 4.2.1.17). Catalysed by 3-hydroxyacyl-CoA dehydrogenase / enoyl-CoA hydratase / 3-hydroxybutyryl-CoA epimerase: MJO52_19410; 3-hydroxyacyl-CoA dehydrogenase / enoyl-CoA hydratase / 3-hydroxybutyryl-CoA epimerase / enoyl-CoA isomerase: fadB.
Step 27: (S)-3-Hydroxybutanoyl-CoA <=> Acetoacetyl-CoA. (S)-3-Hydroxybutanoyl-CoA + NAD+ <=> Acetoacetyl-CoA + NADH + H+ (R01975, EC 1.1.1.35). Catalysed by 3-hydroxyacyl-CoA dehydrogenase / enoyl-CoA hydratase / 3-hydroxybutyryl-CoA epimerase: MJO52_19410; 3-hydroxyacyl-CoA dehydrogenase / enoyl-CoA hydratase / 3-hydroxybutyryl-CoA epimerase / enoyl-CoA isomerase: fadB; 3-hydroxyacyl-CoA dehydrogenase: MJO52_08255.
Step 28: Acetoacetyl-CoA <=> Acetyl-CoA. 2 Acetyl-CoA <=> CoA + Acetoacetyl-CoA (R00238, EC 2.3.1.16, 2.3.1.9). Catalysed by acetyl-CoA C-acetyltransferase: MJO52_11135, MJO52_15995, MJO52_19405; acetyl-CoA acyltransferase: fadA.

Fatty acid biosynthesis, initiation (module M00082, complete in this genome):
Step 1: Acetyl-CoA => Malonyl-CoA. ATP + Acetyl-CoA + HCO3- <=> ADP + Orthophosphate + Malonyl-CoA (R00742, EC 6.4.1.2). Catalysed by acetyl-CoA carboxylase, biotin carboxylase subunit: accC (MJO52_02260); acetyl-CoA carboxylase carboxyl transferase subunit alpha: MJO52_06195; acetyl-CoA carboxylase carboxyl transferase subunit beta: accD (MJO52_06660); acetyl-CoA carboxylase biotin carboxyl carrier protein: accB (MJO52_02265).
Step 2: Malonyl-CoA => Malonyl-[acyl-carrier protein]. Malonyl-CoA + Acyl-carrier protein <=> CoA + Malonyl-[acyl-carrier protein] (R01626, EC 2.3.1.39). Catalysed by [acyl-carrier-protein] S-malonyltransferase: fabD (MJO52_11675).
Step 3: From the substrate of step 1: Acetyl-CoA => Acetyl-[acyl-carrier protein]. Reaction R01624.
Step 4: Acetyl-[acyl-carrier protein] + Malonyl-[acyl-carrier protein] => Acetoacetyl-[acp]. Reaction R04355 (MJO52_00445, fabB, MJO52_00460, fabF), as in step 1 of module M00083.
- Alternative to steps 3-4: Acetyl-CoA + Malonyl-[acyl-carrier protein] => Acetoacetyl-[acp]. Acetyl-CoA + Malonyl-[acyl-carrier protein] <=> Acetoacetyl-[acp] + CoA + CO2 (R10707, EC 2.3.1.180). Catalysed by acetoacetyl-[acyl-carrier protein] synthase: MJO52_07790.

Further reactions:
- Hexadecanoic acid => Palmitoyl-CoA. ATP + Hexadecanoic acid + CoA <=> AMP + Palmitoyl-CoA + Diphosphate (R01280, EC 6.2.1.3). Catalysed by long-chain-fatty-acid---CoA ligase: MJO52_07655, MJO52_16770, MJO52_18830.
- Hexadecanoyl-[acp] => 3-Oxostearoyl-[acp]. Hexadecanoyl-[acp] + Malonyl-[acyl-carrier protein] <=> 3-Oxostearoyl-[acp] + Acyl-carrier protein + CO2 (R07762, EC 2.3.1.179, 2.3.1.41). Catalysed by 3-oxoacyl-[acyl-carrier-protein] synthase I: MJO52_00445, fabB; 3-oxoacyl-[acyl-carrier-protein] synthase II: MJO52_00460, fabF.
- 3-Oxostearoyl-[acp] => (3R)-3-Hydroxyoctadecanoyl-[acyl-carrier protein]. 3-Oxostearoyl-[acp] + NADPH + H+ <=> (3R)-3-Hydroxyoctadecanoyl-[acyl-carrier protein] + NADP+ (R07763, EC 1.1.1.100). Catalysed by 3-oxoacyl-[acyl-carrier protein] reductase: fabG, MJO52_05600.
- (3R)-3-Hydroxyoctadecanoyl-[acyl-carrier protein] => (2E)-Octadecenoyl-[acp]. (3R)-3-Hydroxyoctadecanoyl-[acyl-carrier protein] <=> (2E)-Octadecenoyl-[acp] + H2O (R07764, EC 2.3.1.-, 4.2.1.-). Catalysed by 3-hydroxyacyl-[acyl-carrier-protein] dehydratase: fabZ.
- Links Stearoyl-CoA and Oleoyl-CoA. Stearoyl-CoA + 2 Ferrocytochrome b5 + Oxygen + 2 H+ <=> Oleoyl-CoA + 2 Ferricytochrome b5 + 2 H2O (R02222, EC 1.14.19.1). Catalysed by stearoyl-CoA desaturase (Delta-9 desaturase): MJO52_04745.

Modules complete in this genome:
- beta-Oxidation, acyl-CoA synthesis (M00086)
- Fatty acid biosynthesis, initiation (M00082)
- Fatty acid biosynthesis, elongation (M00083)
- beta-Oxidation (M00087)
